KERATAN SULFATE SYNTHESIS in an organism or community that the file does not name
Subsystem of Reduced_model_CF_ZeLa_P6_Bio148 (LewisLabUCSD/iCHO3K), a genome-scale metabolic model of an organism or community that the file does not name. It holds 59 reactions and 23 genes.

- 2 udpgalactose + core4 g → 2 H+ + 2 udp c9h11n2o12p2 + keratan sulfate ii biosynthesis, precursor 1 in the Golgi apparatus. beta-N-acetylglucosaminylglycopeptide beta-1,4-galactosyltransferase, Golgi, encoded by B4galt5 or B4galt1 or B4galt3 or B4galt2 or B4galt4.
- cmp-n-acetylneuraminate + keratan sulfate ii biosynthesis, precursor 1 → H+ + cmp c9h12n3o8p + keratan sulfate ii boisynthesis, precursor 2 in the Golgi apparatus. beta-galactoside alpha-2,3-sialyltransferase, encoded by St3gal4 or LOC100754088 or St3gal2 or LOC113830741.
- udp-n-acetyl-d-glucosamine + keratan sulfate ii boisynthesis, precursor 2 → H+ + udp c9h11n2o12p2 + keratan sulfate ii biosynthesis, precursor 3 in the Golgi apparatus. N-acetyllactosaminide beta-1,3-N-acetylglucosaminyltransferase, Golgi apparatus, encoded by B3gnt2 or B3gnt4 or B4gat1 or B3gnt7 or B3gntl1 or B3gnt3 or B3gnt8 or B3gnt9.
- udpgalactose + keratan sulfate ii biosynthesis, precursor 3 → H+ + udp c9h11n2o12p2 + keratan sulfate ii biosynthesis, precursor 4 in the Golgi apparatus. beta-N-acetylglucosaminylglycopeptide beta-1,4-galactosyltransferase, Golgi, encoded by B4galt5 or B4galt1 or B4galt3 or B4galt2 or B4galt4.
- udp-n-acetyl-d-glucosamine + keratan sulfate ii biosynthesis, precursor 4 → H+ + udp c9h11n2o12p2 + keratan sulfate ii biosynthesis, precursor 5 in the Golgi apparatus. N-acetyllactosaminide beta-1,3-N-acetylglucosaminyltransferase, Golgi apparatus, encoded by B3gnt2 or B3gnt4 or B4gat1 or B3gnt7 or B3gntl1 or B3gnt3 or B3gnt8 or B3gnt9.
- keratan sulfate ii biosynthesis, precursor 5 + 3'-phosphoadenosine 5'-phosphosulfate; (2r,3s,4r,5r)-5-(6-amino-9h-purin-9-yl)-4-hydroxy-2-({[(sulfonatooxy)phosphinato]oxy}methyl)oxolan-3-yl phosphate → H+ + keratan sulfate ii biosynthesis, precursor 6 + adenosine 3',5'-bismonophosphate in the Golgi apparatus. galactose/N-acetylglucosamine 6-O-sulfotransferase, Golgi apparatus, encoded by Chst2 or Chst4 or Chst6.
- udpgalactose + keratan sulfate ii biosynthesis, precursor 6 → H+ + udp c9h11n2o12p2 + keratan sulfate ii biosynthesis, precursor 7 in the Golgi apparatus. beta-N-acetylglucosaminylglycopeptide beta-1,4-galactosyltransferase, Golgi, encoded by B4galt5 or B4galt1 or B4galt3 or B4galt2 or B4galt4.
- udp-n-acetyl-d-glucosamine + keratan sulfate ii biosynthesis, precursor 7 → H+ + udp c9h11n2o12p2 + keratan sulfate ii biosynthesis, precursor 8 in the Golgi apparatus. N-acetyllactosaminide beta-1,3-N-acetylglucosaminyltransferase, Golgi apparatus, encoded by B3gnt2 or B3gnt4 or B4gat1 or B3gnt7 or B3gntl1 or B3gnt3 or B3gnt8 or B3gnt9.
- keratan sulfate ii biosynthesis, precursor 8 + 3'-phosphoadenosine 5'-phosphosulfate; (2r,3s,4r,5r)-5-(6-amino-9h-purin-9-yl)-4-hydroxy-2-({[(sulfonatooxy)phosphinato]oxy}methyl)oxolan-3-yl phosphate → H+ + keratan sulfate ii biosynthesis, precursor 9 + adenosine 3',5'-bismonophosphate in the Golgi apparatus. galactose/N-acetylglucosamine 6-O-sulfotransferase, Golgi apparatus, encoded by Chst2 or Chst4 or Chst6.
- udpgalactose + keratan sulfate ii biosynthesis, precursor 9 → H+ + udp c9h11n2o12p2 + keratan sulfate ii biosynthesis, precursor 10 in the Golgi apparatus. beta-N-acetylglucosaminylglycopeptide beta-1,4-galactosyltransferase, Golgi, encoded by B4galt5 or B4galt1 or B4galt3 or B4galt2 or B4galt4.
- keratan sulfate ii biosynthesis, precursor 10 + 3'-phosphoadenosine 5'-phosphosulfate; (2r,3s,4r,5r)-5-(6-amino-9h-purin-9-yl)-4-hydroxy-2-({[(sulfonatooxy)phosphinato]oxy}methyl)oxolan-3-yl phosphate → H+ + adenosine 3',5'-bismonophosphate + keratan sulfate ii (core 4-linked) in the Golgi apparatus. galactose/N-acetylglucosamine 6-O-sulfotransferase, Golgi apparatus, encoded by Chst1 or Chst3.
- cmp-n-acetylneuraminate + core2 g → H+ + cmp c9h12n3o8p + keratan sulfate ii biosynthesis, precursor 1 in the Golgi apparatus. beta-galactoside alpha-2,3-sialyltransferase (core 2), encoded by St3gal4 or LOC100754088 or St3gal2 or LOC113830741.
- udpgalactose + keratan sulfate ii biosynthesis, precursor 1 → H+ + udp c9h11n2o12p2 + keratan sulfate ii biosynthesis, precursor 2 in the Golgi apparatus. beta-N-acetylglucosaminylglycopeptide beta-1,4-galactosyltransferase, Golgi, encoded by B4galt5 or B4galt1 or B4galt3 or B4galt2 or B4galt4.
- udp-n-acetyl-d-glucosamine + keratan sulfate ii biosynthesis, precursor 2 → H+ + udp c9h11n2o12p2 + keratan sulfate ii biosynthesis, precursor 3 in the Golgi apparatus. N-acetyllactosaminide beta-1,3-N-acetylglucosaminyltransferase, Golgi apparatus, encoded by B3gnt2 or B3gnt4 or B4gat1 or B3gnt7 or B3gntl1 or B3gnt3 or B3gnt8 or B3gnt9.
- udpgalactose + keratan sulfate ii biosynthesis, precursor 3 → H+ + udp c9h11n2o12p2 + keratan sulfate ii biosynthesis, precursor 4 in the Golgi apparatus. beta-N-acetylglucosaminylglycopeptide beta-1,4-galactosyltransferase, Golgi, encoded by B4galt5 or B4galt1 or B4galt3 or B4galt2 or B4galt4.
- udp-n-acetyl-d-glucosamine + keratan sulfate ii biosynthesis, precursor 4 → H+ + udp c9h11n2o12p2 + keratan sulfate ii biosynthesis, precursor 5 in the Golgi apparatus. N-acetyllactosaminide beta-1,3-N-acetylglucosaminyltransferase, Golgi apparatus, encoded by B3gnt2 or B3gnt4 or B4gat1 or B3gnt7 or B3gntl1 or B3gnt3 or B3gnt8 or B3gnt9.
- keratan sulfate ii biosynthesis, precursor 5 + 3'-phosphoadenosine 5'-phosphosulfate; (2r,3s,4r,5r)-5-(6-amino-9h-purin-9-yl)-4-hydroxy-2-({[(sulfonatooxy)phosphinato]oxy}methyl)oxolan-3-yl phosphate → H+ + keratan sulfate ii biosynthesis, precursor 6 + adenosine 3',5'-bismonophosphate in the Golgi apparatus. galactose/N-acetylglucosamine 6-O-sulfotransferase, Golgi apparatus, encoded by Chst2 or Chst4 or Chst6.
- udpgalactose + keratan sulfate ii biosynthesis, precursor 6 → H+ + udp c9h11n2o12p2 + keratan sulfate ii biosynthesis, precursor 7 in the Golgi apparatus. beta-N-acetylglucosaminylglycopeptide beta-1,4-galactosyltransferase, Golgi, encoded by B4galt5 or B4galt1 or B4galt3 or B4galt2 or B4galt4.
- udp-n-acetyl-d-glucosamine + keratan sulfate ii biosynthesis, precursor 7 → H+ + udp c9h11n2o12p2 + keratan sulfate ii biosynthesis, precursor 8 in the Golgi apparatus. N-acetyllactosaminide beta-1,3-N-acetylglucosaminyltransferase, Golgi apparatus, encoded by B3gnt2 or B3gnt4 or B4gat1 or B3gnt7 or B3gntl1 or B3gnt3 or B3gnt8 or B3gnt9.
- keratan sulfate ii biosynthesis, precursor 8 + 3'-phosphoadenosine 5'-phosphosulfate; (2r,3s,4r,5r)-5-(6-amino-9h-purin-9-yl)-4-hydroxy-2-({[(sulfonatooxy)phosphinato]oxy}methyl)oxolan-3-yl phosphate → H+ + keratan sulfate ii biosynthesis, precursor 9 + adenosine 3',5'-bismonophosphate in the Golgi apparatus. galactose/N-acetylglucosamine 6-O-sulfotransferase, Golgi apparatus, encoded by Chst2 or Chst4 or Chst6.
- udpgalactose + keratan sulfate ii biosynthesis, precursor 9 → H+ + udp c9h11n2o12p2 + keratan sulfate ii biosynthesis, precursor 10 in the Golgi apparatus. beta-N-acetylglucosaminylglycopeptide beta-1,4-galactosyltransferase, Golgi, encoded by B4galt5 or B4galt1 or B4galt3 or B4galt2 or B4galt4.
- keratan sulfate ii biosynthesis, precursor 10 + 3'-phosphoadenosine 5'-phosphosulfate; (2r,3s,4r,5r)-5-(6-amino-9h-purin-9-yl)-4-hydroxy-2-({[(sulfonatooxy)phosphinato]oxy}methyl)oxolan-3-yl phosphate → H+ + adenosine 3',5'-bismonophosphate + keratan sulfate ii (core 2-linked) in the Golgi apparatus. galactose/N-acetylglucosamine 6-O-sulfotransferase, Golgi apparatus, encoded by Chst1 or Chst3.
- cmp-n-acetylneuraminate + {[galactosyl-(1,4)-n-acetyl-glucosaminyl-(1,2)-mannosyl-(1,3)-],[n-acetyl-glucosaminyl-(1,2)-mannosyl-(1,6)-]mannosyl-(1,4)-n-acetyl-glucosaminyl-(1,4)-[fucosyl-(1,6)]-n-acetyl-glucosaminyl}asparagine → H+ + cmp c9h12n3o8p + keratan sulfate i biosynthesis, precursor 1 in the Golgi apparatus. beta-galactoside alpha-2,3-sialyltransferase (complex N-glycan), encoded by St3gal3.
- udp-n-acetyl-d-glucosamine + keratan sulfate i biosynthesis, precursor 1 → H+ + udp c9h11n2o12p2 + keratan sulfate i biosynthesis, precursor 2 in the Golgi apparatus. N-acetyllactosaminide beta-1,3-N-acetylglucosaminyltransferase, Golgi apparatus, encoded by B3gnt2 or B3gnt4 or B4gat1 or B3gnt7 or B3gntl1 or B3gnt3 or B3gnt8 or B3gnt9.
- udpgalactose + keratan sulfate i biosynthesis, precursor 2 → H+ + udp c9h11n2o12p2 + keratan sulfate i biosynthesis, precursor 3 in the Golgi apparatus. beta-N-acetylglucosaminylglycopeptide beta-1,4-galactosyltransferase, Golgi, encoded by B4galt5 or B4galt1 or B4galt3 or B4galt2 or B4galt4.
- udp-n-acetyl-d-glucosamine + keratan sulfate i biosynthesis, precursor 3 → H+ + udp c9h11n2o12p2 + keratan sulfate i biosynthesis, precursor 4 in the Golgi apparatus. N-acetyllactosaminide beta-1,3-N-acetylglucosaminyltransferase, Golgi apparatus, encoded by B3gnt2 or B3gnt4 or B4gat1 or B3gnt7 or B3gntl1 or B3gnt3 or B3gnt8 or B3gnt9.
- keratan sulfate i biosynthesis, precursor 4 + 3'-phosphoadenosine 5'-phosphosulfate; (2r,3s,4r,5r)-5-(6-amino-9h-purin-9-yl)-4-hydroxy-2-({[(sulfonatooxy)phosphinato]oxy}methyl)oxolan-3-yl phosphate → H+ + keratan sulfate i biosynthesis, precursor 5 + adenosine 3',5'-bismonophosphate in the Golgi apparatus. galactose/N-acetylglucosamine 6-O-sulfotransferase, Golgi apparatus, encoded by Chst2 or Chst4 or Chst6.
- udpgalactose + keratan sulfate i biosynthesis, precursor 5 → H+ + udp c9h11n2o12p2 + keratan sulfate i biosynthesis, precursor 6 in the Golgi apparatus. beta-N-acetylglucosaminylglycopeptide beta-1,4-galactosyltransferase, Golgi, encoded by B4galt5 or B4galt1 or B4galt3 or B4galt2 or B4galt4.
- udp-n-acetyl-d-glucosamine + keratan sulfate i biosynthesis, precursor 6 → H+ + udp c9h11n2o12p2 + keratan sulfate i biosynthesis, precursor 7 in the Golgi apparatus. N-acetyllactosaminide beta-1,3-N-acetylglucosaminyltransferase, Golgi apparatus, encoded by B3gnt2 or B3gnt4 or B4gat1 or B3gnt7 or B3gntl1 or B3gnt3 or B3gnt8 or B3gnt9.
- keratan sulfate i biosynthesis, precursor 7 + 3'-phosphoadenosine 5'-phosphosulfate; (2r,3s,4r,5r)-5-(6-amino-9h-purin-9-yl)-4-hydroxy-2-({[(sulfonatooxy)phosphinato]oxy}methyl)oxolan-3-yl phosphate → H+ + keratan sulfate i biosynthesis, precursor 8 + adenosine 3',5'-bismonophosphate in the Golgi apparatus. galactose/N-acetylglucosamine 6-O-sulfotransferase, Golgi apparatus, encoded by Chst2 or Chst4 or Chst6.
- udpgalactose + keratan sulfate i biosynthesis, precursor 8 → H+ + udp c9h11n2o12p2 + keratan sulfate i biosynthesis, precursor 9 in the Golgi apparatus. beta-N-acetylglucosaminylglycopeptide beta-1,4-galactosyltransferase, Golgi, encoded by B4galt5 or B4galt1 or B4galt3 or B4galt2 or B4galt4.
- udp-n-acetyl-d-glucosamine + keratan sulfate i biosynthesis, precursor 9 → H+ + udp c9h11n2o12p2 + keratan sulfate i biosynthesis, precursor 10 in the Golgi apparatus. N-acetyllactosaminide beta-1,3-N-acetylglucosaminyltransferase, Golgi apparatus, encoded by B3gnt2 or B3gnt4 or B4gat1 or B3gnt7 or B3gntl1 or B3gnt3 or B3gnt8 or B3gnt9.
- keratan sulfate i biosynthesis, precursor 10 + 3'-phosphoadenosine 5'-phosphosulfate; (2r,3s,4r,5r)-5-(6-amino-9h-purin-9-yl)-4-hydroxy-2-({[(sulfonatooxy)phosphinato]oxy}methyl)oxolan-3-yl phosphate → H+ + keratan sulfate i biosynthesis, precursor 11 + adenosine 3',5'-bismonophosphate in the Golgi apparatus. galactose/N-acetylglucosamine 6-O-sulfotransferase, Golgi apparatus, encoded by Chst2 or Chst4 or Chst6.
- udpgalactose + keratan sulfate i biosynthesis, precursor 11 → H+ + udp c9h11n2o12p2 + keratan sulfate i biosynthesis, precursor 12 in the Golgi apparatus. beta-N-acetylglucosaminylglycopeptide beta-1,4-galactosyltransferase, Golgi, encoded by B4galt5 or B4galt1 or B4galt3 or B4galt2 or B4galt4.
- udp-n-acetyl-d-glucosamine + keratan sulfate i biosynthesis, precursor 12 → H+ + udp c9h11n2o12p2 + keratan sulfate i biosynthesis, precursor 13 in the Golgi apparatus. N-acetyllactosaminide beta-1,3-N-acetylglucosaminyltransferase, Golgi apparatus, encoded by B3gnt2 or B3gnt4 or B4gat1 or B3gnt7 or B3gntl1 or B3gnt3 or B3gnt8 or B3gnt9.
- keratan sulfate i biosynthesis, precursor 13 + 3'-phosphoadenosine 5'-phosphosulfate; (2r,3s,4r,5r)-5-(6-amino-9h-purin-9-yl)-4-hydroxy-2-({[(sulfonatooxy)phosphinato]oxy}methyl)oxolan-3-yl phosphate → H+ + keratan sulfate i biosynthesis, precursor 14 + adenosine 3',5'-bismonophosphate in the Golgi apparatus. galactose/N-acetylglucosamine 6-O-sulfotransferase, Golgi apparatus, encoded by Chst2 or Chst4 or Chst6.
- udpgalactose + keratan sulfate i biosynthesis, precursor 14 → H+ + udp c9h11n2o12p2 + keratan sulfate i biosynthesis, precursor 15 in the Golgi apparatus. beta-N-acetylglucosaminylglycopeptide beta-1,4-galactosyltransferase, Golgi, encoded by B4galt5 or B4galt1 or B4galt3 or B4galt2 or B4galt4.
- udp-n-acetyl-d-glucosamine + keratan sulfate i biosynthesis, precursor 15 → H+ + udp c9h11n2o12p2 + keratan sulfate i biosynthesis, precursor 16 in the Golgi apparatus. N-acetyllactosaminide beta-1,3-N-acetylglucosaminyltransferase, Golgi apparatus, encoded by B3gnt2 or B3gnt4 or B4gat1 or B3gnt7 or B3gntl1 or B3gnt3 or B3gnt8 or B3gnt9.
- keratan sulfate i biosynthesis, precursor 16 + 3'-phosphoadenosine 5'-phosphosulfate; (2r,3s,4r,5r)-5-(6-amino-9h-purin-9-yl)-4-hydroxy-2-({[(sulfonatooxy)phosphinato]oxy}methyl)oxolan-3-yl phosphate → H+ + keratan sulfate i biosynthesis, precursor 17 + adenosine 3',5'-bismonophosphate in the Golgi apparatus. galactose/N-acetylglucosamine 6-O-sulfotransferase, Golgi apparatus, encoded by Chst2 or Chst4 or Chst6.
- udpgalactose + keratan sulfate i biosynthesis, precursor 17 → H+ + udp c9h11n2o12p2 + keratan sulfate i biosynthesis, precursor 18 in the Golgi apparatus. beta-N-acetylglucosaminylglycopeptide beta-1,4-galactosyltransferase, Golgi, encoded by B4galt5 or B4galt1 or B4galt3 or B4galt2 or B4galt4.
- udp-n-acetyl-d-glucosamine + keratan sulfate i biosynthesis, precursor 18 → H+ + udp c9h11n2o12p2 + keratan sulfate i biosynthesis, precursor 19 in the Golgi apparatus. N-acetyllactosaminide beta-1,3-N-acetylglucosaminyltransferase, Golgi apparatus, encoded by B3gnt2 or B3gnt4 or B4gat1 or B3gnt7 or B3gntl1 or B3gnt3 or B3gnt8 or B3gnt9.
- keratan sulfate i biosynthesis, precursor 19 + 3'-phosphoadenosine 5'-phosphosulfate; (2r,3s,4r,5r)-5-(6-amino-9h-purin-9-yl)-4-hydroxy-2-({[(sulfonatooxy)phosphinato]oxy}methyl)oxolan-3-yl phosphate → H+ + keratan sulfate i biosynthesis, precursor 20 + adenosine 3',5'-bismonophosphate in the Golgi apparatus. galactose/N-acetylglucosamine 6-O-sulfotransferase, Golgi apparatus, encoded by Chst2 or Chst4 or Chst6.
- udpgalactose + keratan sulfate i biosynthesis, precursor 20 → H+ + udp c9h11n2o12p2 + keratan sulfate i biosynthesis, precursor 21 in the Golgi apparatus. beta-N-acetylglucosaminylglycopeptide beta-1,4-galactosyltransferase, Golgi, encoded by B4galt5 or B4galt1 or B4galt3 or B4galt2 or B4galt4.
- udp-n-acetyl-d-glucosamine + keratan sulfate i biosynthesis, precursor 21 → H+ + udp c9h11n2o12p2 + keratan sulfate i biosynthesis, precursor 22 in the Golgi apparatus. N-acetyllactosaminide beta-1,3-N-acetylglucosaminyltransferase, Golgi apparatus, encoded by B3gnt2 or B3gnt4 or B4gat1 or B3gnt7 or B3gntl1 or B3gnt3 or B3gnt8 or B3gnt9.
- keratan sulfate i biosynthesis, precursor 22 + 3'-phosphoadenosine 5'-phosphosulfate; (2r,3s,4r,5r)-5-(6-amino-9h-purin-9-yl)-4-hydroxy-2-({[(sulfonatooxy)phosphinato]oxy}methyl)oxolan-3-yl phosphate → H+ + keratan sulfate i biosynthesis, precursor 23 + adenosine 3',5'-bismonophosphate in the Golgi apparatus. galactose/N-acetylglucosamine 6-O-sulfotransferase, Golgi apparatus, encoded by Chst2 or Chst4 or Chst6.
- udpgalactose + keratan sulfate i biosynthesis, precursor 23 → H+ + udp c9h11n2o12p2 + keratan sulfate i biosynthesis, precursor 24 in the Golgi apparatus. beta-N-acetylglucosaminylglycopeptide beta-1,4-galactosyltransferase, Golgi, encoded by B4galt5 or B4galt1 or B4galt3 or B4galt2 or B4galt4.
- udp-n-acetyl-d-glucosamine + keratan sulfate i biosynthesis, precursor 24 → H+ + udp c9h11n2o12p2 + keratan sulfate i biosynthesis, precursor 25 in the Golgi apparatus. N-acetyllactosaminide beta-1,3-N-acetylglucosaminyltransferase, Golgi apparatus, encoded by B3gnt2 or B3gnt4 or B4gat1 or B3gnt7 or B3gntl1 or B3gnt3 or B3gnt8 or B3gnt9.
- keratan sulfate i biosynthesis, precursor 25 + 3'-phosphoadenosine 5'-phosphosulfate; (2r,3s,4r,5r)-5-(6-amino-9h-purin-9-yl)-4-hydroxy-2-({[(sulfonatooxy)phosphinato]oxy}methyl)oxolan-3-yl phosphate → H+ + keratan sulfate i biosynthesis, precursor 26 + adenosine 3',5'-bismonophosphate in the Golgi apparatus. galactose/N-acetylglucosamine 6-O-sulfotransferase, Golgi apparatus, encoded by Chst2 or Chst4 or Chst6.
- udpgalactose + keratan sulfate i biosynthesis, precursor 26 → H+ + udp c9h11n2o12p2 + keratan sulfate i biosynthesis, precursor 27 in the Golgi apparatus. beta-N-acetylglucosaminylglycopeptide beta-1,4-galactosyltransferase, Golgi, encoded by B4galt5 or B4galt1 or B4galt3 or B4galt2 or B4galt4.
- udp-n-acetyl-d-glucosamine + keratan sulfate i biosynthesis, precursor 27 → H+ + udp c9h11n2o12p2 + keratan sulfate i biosynthesis, precursor 28 in the Golgi apparatus. N-acetyllactosaminide beta-1,3-N-acetylglucosaminyltransferase, Golgi apparatus, encoded by B3gnt2 or B3gnt4 or B4gat1 or B3gnt7 or B3gntl1 or B3gnt3 or B3gnt8 or B3gnt9.
- keratan sulfate i biosynthesis, precursor 28 + 3'-phosphoadenosine 5'-phosphosulfate; (2r,3s,4r,5r)-5-(6-amino-9h-purin-9-yl)-4-hydroxy-2-({[(sulfonatooxy)phosphinato]oxy}methyl)oxolan-3-yl phosphate → H+ + keratan sulfate i biosynthesis, precursor 29 + adenosine 3',5'-bismonophosphate in the Golgi apparatus. galactose/N-acetylglucosamine 6-O-sulfotransferase, Golgi apparatus, encoded by Chst2 or Chst4 or Chst6.
- udpgalactose + keratan sulfate i biosynthesis, precursor 29 → H+ + udp c9h11n2o12p2 + keratan sulfate i biosynthesis, precursor 30 in the Golgi apparatus. beta-N-acetylglucosaminylglycopeptide beta-1,4-galactosyltransferase, Golgi, encoded by B4galt5 or B4galt1 or B4galt3 or B4galt2 or B4galt4.
- udp-n-acetyl-d-glucosamine + keratan sulfate i biosynthesis, precursor 30 → H+ + udp c9h11n2o12p2 + keratan sulfate i biosynthesis, precursor 31 in the Golgi apparatus. N-acetyllactosaminide beta-1,3-N-acetylglucosaminyltransferase, Golgi apparatus, encoded by B3gnt2 or B3gnt4 or B4gat1 or B3gnt7 or B3gntl1 or B3gnt3 or B3gnt8 or B3gnt9.
- keratan sulfate i biosynthesis, precursor 31 + 3'-phosphoadenosine 5'-phosphosulfate; (2r,3s,4r,5r)-5-(6-amino-9h-purin-9-yl)-4-hydroxy-2-({[(sulfonatooxy)phosphinato]oxy}methyl)oxolan-3-yl phosphate → H+ + keratan sulfate i biosynthesis, precursor 32 + adenosine 3',5'-bismonophosphate in the Golgi apparatus. galactose/N-acetylglucosamine 6-O-sulfotransferase, Golgi apparatus, encoded by Chst2 or Chst4 or Chst6.
- udpgalactose + keratan sulfate i biosynthesis, precursor 32 → H+ + udp c9h11n2o12p2 + keratan sulfate i biosynthesis, precursor 33 in the Golgi apparatus. beta-N-acetylglucosaminylglycopeptide beta-1,4-galactosyltransferase, Golgi, encoded by B4galt5 or B4galt1 or B4galt3 or B4galt2 or B4galt4.
- udp-n-acetyl-d-glucosamine + keratan sulfate i biosynthesis, precursor 33 → H+ + udp c9h11n2o12p2 + keratan sulfate i biosynthesis, precursor 34 in the Golgi apparatus. N-acetyllactosaminide beta-1,3-N-acetylglucosaminyltransferase, Golgi apparatus, encoded by B3gnt2 or B3gnt4 or B4gat1 or B3gnt7 or B3gntl1 or B3gnt3 or B3gnt8 or B3gnt9.
- keratan sulfate i biosynthesis, precursor 34 + 3'-phosphoadenosine 5'-phosphosulfate; (2r,3s,4r,5r)-5-(6-amino-9h-purin-9-yl)-4-hydroxy-2-({[(sulfonatooxy)phosphinato]oxy}methyl)oxolan-3-yl phosphate → H+ + keratan sulfate i biosynthesis, precursor 35 + adenosine 3',5'-bismonophosphate in the Golgi apparatus. galactose/N-acetylglucosamine 6-O-sulfotransferase, Golgi apparatus, encoded by Chst2 or Chst4 or Chst6.
- udpgalactose + keratan sulfate i biosynthesis, precursor 35 → H+ + udp c9h11n2o12p2 + keratan sulfate i biosynthesis, precursor 36 in the Golgi apparatus. beta-N-acetylglucosaminylglycopeptide beta-1,4-galactosyltransferase, Golgi, encoded by B4galt5 or B4galt1 or B4galt3 or B4galt2 or B4galt4.
- keratan sulfate i biosynthesis, precursor 36 + 3'-phosphoadenosine 5'-phosphosulfate; (2r,3s,4r,5r)-5-(6-amino-9h-purin-9-yl)-4-hydroxy-2-({[(sulfonatooxy)phosphinato]oxy}methyl)oxolan-3-yl phosphate → H+ + adenosine 3',5'-bismonophosphate + keratan sulfate i in the Golgi apparatus. galactose/N-acetylglucosamine 6-O-sulfotransferase, Golgi apparatus, encoded by Chst1 or Chst3.